NL_bin_23_pep (JianfengLiu1/Biohydrogen_GEMs_iMeta): Transport, Inner Membrane
Organism: an organism or community that the file does not name
36 reactions and 31 genes.
The model file names no subsystems; reactions are grouped by the subsystem or pathway that their identifiers have in BiGG, VMH, KEGG or MetaCyc, so a group may be only a fragment of its pathway.

reaction | equation | compartment | EC | gene rule | PMID
ACONCt4pp: Citrate transport via sodium symport  periplasm | Cis-Aconitate [periplasm] + Sodium [periplasm] -> Cis-Aconitate [cytosol] + Sodium [cytosol] | several | - | NL_bin_23_GM000804 and NL_bin_23_GM000806 | -
ACONCtupp: Cisaconitate transport periplasm | Cis-Aconitate [periplasm] -> Cis-Aconitate [cytosol] | several | - | NL_bin_23_GM000806 | -
ADEt2rpp: Adenine transport via proton symport (reversible) (periplasm) | Adenine [periplasm] + H+ [periplasm] -> Adenine [cytosol] + H+ [cytosol] | several | - | NL_bin_23_GM000629 | -
AEPabcpp: AEP transport via ABC system periplasm | 2-Aminoethylphosphonate [periplasm] + ATP [cytosol] + H2O [cytosol] -> 2-Aminoethylphosphonate [cytosol] + ADP [cytosol] + H+ [cytosol] + Phosphate [cytosol] | several | - | NL_bin_23_GM000572 and NL_bin_23_GM000764 and NL_bin_23_GM000765 | -
ALAALAabcpp: D-alanyl-D-alanine (DalaDala) transport via ABC system (periplasm) | D-Alanyl-D-alanine [periplasm] + ATP [cytosol] + H2O [cytosol] -> ADP [cytosol] + D-Alanyl-D-alanine [cytosol] + H+ [cytosol] + Phosphate [cytosol] | several | - | NL_bin_23_GM000309 or (NL_bin_23_GM000308 and NL_bin_23_GM000309 and NL_bin_23_GM000756 and NL_bin_23_GM000757) or (NL_bin_23_GM000309 and NL_bin_23_GM000451 and NL_bin_23_GM000756 and NL_bin_23_GM000757) or (NL_bin_23_GM000566 and NL_bin_23_GM000755 and NL_bin_23_GM000756 and NL_bin_23_GM000841) or (NL_bin_23_GM000308 and NL_bin_23_GM000309 and NL_bin_23_GM000756 and NL_bin_23_GM000757 and NL_bin_23_GM000758) or (NL_bin_23_GM000308 and NL_bin_23_GM000755 and NL_bin_23_GM000756 and NL_bin_23_GM000757 and NL_bin_23_GM000758) | -
ASPt2pp: L-aspartate transport in via proton symport (periplasm) | L-Aspartate [periplasm] + H+ [periplasm] -> L-Aspartate [cytosol] + H+ [cytosol] | several | - | NL_bin_23_GM000265 | -
CELBpts: Cellobiose transport via PEPPyr PTS | Cellobiose [extracellular space] + Phosphoenolpyruvate [cytosol] -> 6-Phospho-beta-D-glucosyl-(1,4)-D-glucose [cytosol] + Pyruvate [cytosol] | several | - | NL_bin_23_GM000207 | -
CGLYabcpp: L-Cysteinylglycine (Cys-Gly) transport via ABC system (periplasm) | ATP [cytosol] + Cys Gly [periplasm] + H2O [cytosol] -> ADP [cytosol] + Cys Gly [cytosol] + H+ [cytosol] + Phosphate [cytosol] | several | - | (NL_bin_23_GM000308 and NL_bin_23_GM000309 and NL_bin_23_GM000756 and NL_bin_23_GM000757) or (NL_bin_23_GM000309 and NL_bin_23_GM000451 and NL_bin_23_GM000756 and NL_bin_23_GM000757) or (NL_bin_23_GM000566 and NL_bin_23_GM000755 and NL_bin_23_GM000756 and NL_bin_23_GM000841) or (NL_bin_23_GM000308 and NL_bin_23_GM000309 and NL_bin_23_GM000756 and NL_bin_23_GM000757 and NL_bin_23_GM000758) or (NL_bin_23_GM000308 and NL_bin_23_GM000755 and NL_bin_23_GM000756 and NL_bin_23_GM000757 and NL_bin_23_GM000758) | -
CO2tpp: CO2 transporter via diffusion (periplasm) | CO2 [periplasm] <-> CO2 [cytosol] | several | - | none (spontaneous) | -
Cotpp: Co transport via diffusion (periplasm to cytosol) | Carbon monoxide [periplasm] <-> Carbon monoxide [cytosol] | several | - | none (spontaneous) | -
DALAabcpp: D-alanine transport via ABC peptide transporter | D-Alanine [periplasm] + ATP [cytosol] + H2O [cytosol] -> ADP [cytosol] + D-Alanine [cytosol] + H+ [cytosol] + Phosphate [cytosol] | several | - | NL_bin_23_GM000297 and NL_bin_23_GM000836 | -
GLUt2rpp: L-glutamate transport via proton symport, reversible (periplasm) | L-Glutamate [periplasm] + H+ [periplasm] -> L-Glutamate [cytosol] + H+ [cytosol] | several | - | NL_bin_23_GM000265 | -
GLYBabcpp: Glycine betaine transport via ABC system (periplasm) | ATP [cytosol] + Glycine betaine [periplasm] + H2O [cytosol] -> ADP [cytosol] + Glycine betaine [cytosol] + H+ [cytosol] + Phosphate [cytosol] | several | - | NL_bin_23_GM000712 | -
H2Otpp: H2O transport via diffusion (periplasm) | H2O [periplasm] <-> H2O [cytosol] | several | - | none (spontaneous) | -
H2tpp: Hydrogen transport diffusion (periplasm) | Hydrogen [periplasm] <-> Hydrogen [cytosol] | several | - | NL_bin_23_GM000011 (can also be spontaneous) | -
ICITt4pp: Citrate transport via sodium symport  periplasm | Isocitrate [periplasm] + Sodium [periplasm] -> Isocitrate [cytosol] + Sodium [cytosol] | several | - | NL_bin_23_GM000804 and NL_bin_23_GM000806 | -
ICITtupp: Isocitrate transport periplasm | Isocitrate [periplasm] -> Isocitrate [cytosol] | several | - | NL_bin_23_GM000806 | -
LEUabcpp: L-leucine transport via ABC system (periplasm) | ATP [cytosol] + H2O [cytosol] + L-Leucine [periplasm] -> ADP [cytosol] + H+ [cytosol] + L-Leucine [cytosol] + Phosphate [cytosol] | several | - | (NL_bin_23_GM000297 and NL_bin_23_GM000836) or (NL_bin_23_GM000834 and NL_bin_23_GM000835) or (NL_bin_23_GM000297 and NL_bin_23_GM000835 and NL_bin_23_GM000836) or (NL_bin_23_GM000833 and NL_bin_23_GM000834 and NL_bin_23_GM000835) or (NL_bin_23_GM000297 and NL_bin_23_GM000833 and NL_bin_23_GM000835 and NL_bin_23_GM000836) or (NL_bin_23_GM000833 and NL_bin_23_GM000834 and NL_bin_23_GM000835 and NL_bin_23_GM000836) | -
MCSNtpp: Cytosine transport in via proton symport  periplasm | 5-Methylcytosine [periplasm] + H+ [periplasm] -> 5-Methylcytosine [cytosol] + H+ [cytosol] | several | - | - | -
MEOHtrpp: Methanol reversible transport via diffusion (periplasm) | Methanol [periplasm] <-> Methanol [cytosol] | several | - | none (spontaneous) | -
PNTOt4pp: Pantothenate sodium symporter (periplasm) | Sodium [periplasm] + (R)-Pantothenate [periplasm] -> Sodium [cytosol] + (R)-Pantothenate [cytosol] | several | - | NL_bin_23_GM000417 | -
PTRCabcpp: Putrescine transport via ABC system (periplasm) | ATP [cytosol] + H2O [cytosol] + Putrescine [periplasm] -> ADP [cytosol] + H+ [cytosol] + Phosphate [cytosol] + Putrescine [cytosol] | several | 3.6.3.31 | NL_bin_23_GM000572 or NL_bin_23_GM000933 or (NL_bin_23_GM000572 and NL_bin_23_GM000848) | -
RIBabcpp: D-ribose transport via ABC system (periplasm) | ATP [cytosol] + H2O [cytosol] + D-Ribose [periplasm] -> ADP [cytosol] + H+ [cytosol] + Phosphate [cytosol] + D-Ribose [cytosol] | several | 3.6.3.17 | NL_bin_23_GM000492 or NL_bin_23_GM000602 | -
THRabcpp: L-threonine transport via ABC system (periplasm) | ATP [cytosol] + H2O [cytosol] + L-Threonine [periplasm] -> ADP [cytosol] + H+ [cytosol] + Phosphate [cytosol] + L-Threonine [cytosol] | several | - | (NL_bin_23_GM000834 and NL_bin_23_GM000835) or (NL_bin_23_GM000833 and NL_bin_23_GM000834 and NL_bin_23_GM000835) or (NL_bin_23_GM000297 and NL_bin_23_GM000833 and NL_bin_23_GM000835 and NL_bin_23_GM000836) or (NL_bin_23_GM000833 and NL_bin_23_GM000834 and NL_bin_23_GM000835 and NL_bin_23_GM000836) | -
CITt3pp: Citrate transport out via proton antiport (periplasm) | Citrate [cytosol] + H+ [periplasm] -> Citrate [periplasm] + H+ [cytosol] | several | - | - | -
CITt4pp_1: Citrate transport via sodium symport  periplasm | Citrate [periplasm] + Sodium [periplasm] -> Citrate [cytosol] + Sodium [cytosol] | several | - | NL_bin_23_GM000804 and NL_bin_23_GM000806 | -
CITtupp: Citrate transport periplasm | Citrate [periplasm] -> Citrate [cytosol] | several | - | NL_bin_23_GM000806 | -
COBALTt4pp: Cobalt transport out via proton antiporter (periplasm) | Co2+ [cytosol] + H+ [periplasm] + Potassium [periplasm] -> Co2+ [periplasm] + H+ [cytosol] + Potassium [cytosol] | several | - | NL_bin_23_GM000559 | -
NH4t4pp: Ammonium transport out via K+ antiport (periplasm) | Potassium [cytosol] + Ammonium [periplasm] -> Potassium [periplasm] + Ammonium [cytosol] | several | - | - | -
ZN2t4pp: Zinc transport out via antiport (periplasm) | H+ [periplasm] + Potassium [periplasm] + Zinc [cytosol] -> H+ [cytosol] + Potassium [cytosol] + Zinc [periplasm] | several | - | NL_bin_23_GM000559 | -
GTHRDabc2pp: Glutathione export via ABC system (cytoplasm to periplasm) | ATP [cytosol] + Reduced glutathione [cytosol] + H2O [cytosol] -> ADP [cytosol] + Reduced glutathione [periplasm] + H+ [cytosol] + Phosphate [cytosol] | several | - | - | -
GTHRDabcpp: Reduced glutathione via ABC system (periplasm) | ATP [cytosol] + Reduced glutathione [periplasm] + H2O [cytosol] -> ADP [cytosol] + Reduced glutathione [cytosol] + H+ [cytosol] + Phosphate [cytosol] | several | - | NL_bin_23_GM000308 and NL_bin_23_GM000309 and NL_bin_23_GM000757 and NL_bin_23_GM000842 | -
SPMDabcpp: Spermidine transport via ABC system (periplasm) | ATP [cytosol] + H2O [cytosol] + Spermidine [periplasm] -> ADP [cytosol] + H+ [cytosol] + Phosphate [cytosol] + Spermidine [cytosol] | several | 3.6.3.31 | NL_bin_23_GM000572 or NL_bin_23_GM000933 or (NL_bin_23_GM000572 and NL_bin_23_GM000848) | -
SPMDt3pp: Spermidine transport out via proton antiport (periplasm) | H+ [periplasm] + Spermidine [cytosol] -> H+ [cytosol] + Spermidine [periplasm] | several | - | - | -
VALabcpp: L-valine transport via ABC system (periplasm) | ATP [cytosol] + H2O [cytosol] + L-Valine [periplasm] -> ADP [cytosol] + H+ [cytosol] + Phosphate [cytosol] + L-Valine [cytosol] | several | - | (NL_bin_23_GM000297 and NL_bin_23_GM000836) or (NL_bin_23_GM000834 and NL_bin_23_GM000835) or (NL_bin_23_GM000297 and NL_bin_23_GM000835 and NL_bin_23_GM000836) or (NL_bin_23_GM000833 and NL_bin_23_GM000834 and NL_bin_23_GM000835) or (NL_bin_23_GM000297 and NL_bin_23_GM000833 and NL_bin_23_GM000835 and NL_bin_23_GM000836) or (NL_bin_23_GM000833 and NL_bin_23_GM000834 and NL_bin_23_GM000835 and NL_bin_23_GM000836) | -
VALt3pp: L-valine transport out via proton antiport (periplasm) | H+ [periplasm] + L-Valine [cytosol] -> H+ [cytosol] + L-Valine [periplasm] | several | - | - | -

Genes: NL_bin_23_GM000804, NL_bin_23_GM000806, NL_bin_23_GM000629, NL_bin_23_GM000572, NL_bin_23_GM000764, NL_bin_23_GM000765, NL_bin_23_GM000309, NL_bin_23_GM000308, NL_bin_23_GM000756, NL_bin_23_GM000757, NL_bin_23_GM000451, NL_bin_23_GM000566, NL_bin_23_GM000755, NL_bin_23_GM000841, NL_bin_23_GM000758, NL_bin_23_GM000265, NL_bin_23_GM000207, NL_bin_23_GM000559, NL_bin_23_GM000297, NL_bin_23_GM000836, NL_bin_23_GM000712, NL_bin_23_GM000842, NL_bin_23_GM000011, NL_bin_23_GM000834, NL_bin_23_GM000835, NL_bin_23_GM000833, NL_bin_23_GM000417, NL_bin_23_GM000933, NL_bin_23_GM000848, NL_bin_23_GM000492, NL_bin_23_GM000602